One subsystem of ecModel_batch_curated (Yeast-Species-GEMs, ec_yHMPu5000034710_Kluyveromyces_dobzhanskii_GEM), a genome-scale metabolic model of an organism that the file does not name: 3 reactions and 3 genes.

1. beta-1,4 mannosyltransferase, EC 2.4.1.142
   GDP-alpha-D-mannose + N,N'-diacetylchitobiosyldiphosphodolichol => beta-D-mannosyldiacetylchitobiosyldiphosphodolichol + GDP  (cytoplasm)
   Genes: A0A0A8L097_9SACH

2. dolichol kinase, EC 2.7.1.108
   CTP + dolichol => CDP + dolichyl phosphate + H+  (cytoplasm)
   Genes: A0A0A8L6H5_9SACH

3. dolichyl-phosphate D-mannosyltransferase (No1)
   dolichyl phosphate [cytoplasm] + GDP-alpha-D-mannose [cytoplasm] + 3.9179e-06 prot_A0A0A8L212 [cytoplasm] => dolichyl D-mannosyl phosphate [endoplasmic reticulum] + GDP [cytoplasm]
   Genes: A0A0A8L212_9SACH

Subsystem: N-Glycan biosynthesis